Cholesterol metabolism in Homo sapiens
Subsystem of blankName (saracardoso/Metabolic_Models), a genome-scale metabolic model of Homo sapiens. It holds 57 reactions and 31 genes.

1. MAR01437, EC 2.3.3.10
   acetoacetyl-CoA + acetyl-CoA + H2O → CoA + H+ + HMG-CoA  (cytosol)
   Genes: HMGCS1
   Evidence: PMID 7913309, 11087424, 11108725, 1358203, 7893153

2. MAR01451, EC 4.1.1.33
   (R)-5-diphosphomevalonate + ATP → ADP + CO2 + isopentenyl-pPP + Pi  (cytosol)
   Genes: MVD
   Evidence: PMID 8626466, 11108725, 12121718, 12520181, 12736493, 12913254, 14972328, 15467276, 17180682, 8626466, 9375384

3. MAR01457, EC 2.5.1.1, 2.5.1.10, 2.5.1.29
   dimethylallyl-PP + isopentenyl-pPP → geranyl-PP + PPi  (cytosol)
   Genes: GGPS1 or FDPS
   Evidence: PMID 10026212, 9741684, 16684881, 11108725, 12121718, 17180682, 7295734, 8119922, 8188698

4. MAR01460, EC 2.5.1.1, 2.5.1.10, 2.5.1.29
   geranyl-PP + isopentenyl-pPP → farnesyl-PP + PPi  (cytosol)
   Genes: GGPS1 or FDPS
   Evidence: PMID 10026212, 9741684, 16684881, 11108725, 12121718, 17180682, 7295734, 8119922, 8188698

5. MAR01531, EC 1.14.13.15
   H+ + NADH + O2 + provitamin D3 → 27alpha-hydroxy-7-dehydrocholesterol + H2O + NAD+  (cytosol)
   Genes: CYP27A1
   Evidence: PMID 11254748, 12581873

6. MAR01570, EC 1.3.1.72
   H+ + NADPH + zymosterol → cholestenol + NADP+  (cytosol)
   Genes: DHCR24
   Evidence: PMID 12162789, 9291139, 9638657 Closed in the default model.

7. MAR01577, EC 4.1.3.4
   HMG-CoA → acetoacetate + acetyl-CoA  (mitochondria)
   Genes: HMGCL or HMGCLL1
   Evidence: PMID 8440722, 164460, 8440722 Closed in the default model.

8. MAR01576, EC 6.2.1.16
   acetoacetate + ATP + CoA → acetoacetyl-CoA + AMP + PPi  (mitochondria)
   Genes: AACS
   Evidence: PMID 4073493

9. MAR03105, EC 2.3.1.9
   acetoacetyl-CoA + CoA ⇌ 2 acetyl-CoA  (peroxisome)
   Genes: ACAT2
   Evidence: PMID 10064897, 10806397, 1121274, 11330060, 15733928, 1679347, 16927236, 17236799, 1735445, 1979337, 3194209, 6131897, 6378901, 7911016, 8241273

10. MAR04630, EC 1.1.1.34
   2 H+ + HMG-CoA + 2 NADPH → (R)-mevalonate + CoA + 2 NADP+  (peroxisome)
   Genes: HMGCR
   Evidence: PMID 10698924, 11108725, 12454262, 3745272, 3883347

11. Mevalonate Kinase (ATP) (MAR01520), EC 2.7.1.36
   (R)-mevalonate + ATP → ADP + H+ + (R)-5-phosphomevalonate  (peroxisome)
   Genes: MVK
   Evidence: PMID 11111079

12. Phosphomevalonate Kinase (MAR01628), EC 2.7.4.2
   ATP + (R)-5-phosphomevalonate → ADP + (R)-5-diphosphomevalonate  (peroxisome)
   Genes: PMVK
   Evidence: PMID 11111079

13. Diphosphomevalonate Decarboxylase (MAR00441), EC 4.1.1.33
   ATP + (R)-5-diphosphomevalonate → ADP + CO2 + isopentenyl-pPP + Pi  (peroxisome)
   Genes: MVD
   Evidence: PMID 8188698

14. Dimethylallyltranstransferase (MAR00285), EC 2.5.1.1
   isopentenyl-pPP + dimethylallyl-PP → PPi + geranyl-PP  (peroxisome)
   Genes: FDPS
   Evidence: PMID 8188698

15. Geranyltranstransferase (MAR01397), EC 2.5.1.10
   isopentenyl-pPP + geranyl-PP → PPi + farnesyl-PP  (peroxisome)
   Genes: FDPS
   Evidence: PMID 8188698

16. Isopentenyl-Diphosphate D-Isomerase (MAR01468), EC 5.3.3.2
   isopentenyl-pPP ⇌ dimethylallyl-PP  (peroxisome)
   Genes: IDI1 or IDI2
   Evidence: PMID 11111079

17. Hydroxymethylglutaryl Coenzyme A Lyase (MAR01449), EC 4.1.3.4
   HMG-CoA → acetyl-CoA + acetoacetate  (peroxisome)
   Genes: HMGCL
   Evidence: PMID 11111079

18. Cytochrome P450 Lanosterol 14-Alpha-Demethylase (NADP) (MAR01497), EC 1.14.14.1
   2 H+ + lanosterol + 3 NADPH + 3 O2 → 4,4-dimethyl-5alpha-cholesta-8,14,24-trien-3beta-ol + formate + 4 H2O + 3 NADP+  (cytosol)
   Genes: CYP4F8
   Evidence: PMID 10405341

19. Cholesterol Monooxygenase (MAR01578)
   cholesterol + H+ + NADPH + O2 → H2O + NADP+ + 20-hydroxycholesterol  (mitochondria)
   Evidence: PMID 1525048 Closed in the default model.

20. Squalene Synthase (MAR01715), EC 2.5.1.21
   H+ + NADPH + 2 farnesyl-PP → NADP+ + 2 PPi + squalene  (endoplasmic reticulum)
   Genes: FDFT1
   Evidence: PMID 1318747

21. Squalene Epoxidase, Endoplasmic Reticular (NADP) (MAR01714), EC 1.14.99.7
   H+ + NADPH + O2 + squalene → H2O + NADP+ + squalene 2,3-oxide  (endoplasmic reticulum)
   Genes: SQLE
   Evidence: PMID 1964954

22. Lanosterol Synthase (MAR01498), EC 5.4.99.7
   squalene 2,3-oxide → lanosterol  (endoplasmic reticulum)
   Genes: LSS
   Evidence: PMID 17925399, 17925400, 18830876, 18830877

23. Lanosterol, NADPH:Oxygen Oxidoreductase (14-Methyl Cleaving) (MAR02200), EC 1.14.13.70
   2 H+ + 3 NADPH + 3 O2 + lanosterol → formate + 4 H2O + 3 NADP+ + 4,4-dimethyl-5alpha-cholesta-8,14,24-trien-3beta-ol  (endoplasmic reticulum)
   Genes: CYP51A1
   Evidence: PMID 11969204, 7946524

24. C-14 Sterol Reductase (MAR00101), EC 1.3.1.70
   H+ + NADPH + 4,4-dimethyl-5alpha-cholesta-8,14,24-trien-3beta-ol → NADP+ + 14-demethyllanosterol  (endoplasmic reticulum)
   Genes: TM7SF2
   Evidence: PMID 16784888 Closed in the default model.

25. C-4 Sterol Methyl Oxidase (4, 4-Dimethylzymosterol) (MAR00116), EC 4.2.1.17
   3 H+ + 3 NADPH + 3 O2 + 14-demethyllanosterol → 4 H2O + 3 NADP+ + 4alpha-carboxy-4beta-methyl-5alpha-cholesta-8,24-dien-3beta-ol  (endoplasmic reticulum)
   Genes: MSMO1

26. C-3 Sterol Dehydrogenase (4-Methylzymosterol) (MAR00113)
   NADP+ + 4alpha-carboxy-4beta-methyl-5alpha-cholesta-8,24-dien-3beta-ol → CO2 + H+ + NADPH + 3-keto-4-methylzymosterol  (endoplasmic reticulum)
   Genes: NSDHL
   Evidence: PMID 10710235, 14506130

27. C-4 Methyl Sterol Oxidase (MAR00117)
   NADP+ + O2 + 3-keto-4-methylzymosterol → CO2 + H+ + NADPH + Zymosterol Intermediate 2  (endoplasmic reticulum)
   Genes: NSDHL Closed in the default model.

28. C-3 Sterol Keto Reductase (Zymosterol) (MAR00115), EC 4.2.1.17
   H+ + NADPH + Zymosterol Intermediate 2 → NADP+ + zymosterol  (endoplasmic reticulum)
   Genes: HSD17B4
   Evidence: PMID 12829805 Closed in the default model.

29. 3-Beta-Hydroxysteroid-Delta (8), Delta (7)-Isomerase (MAR00443), EC 5.3.3.5
   zymosterol → 5alpha-cholesta-7,24-dien-3beta-ol  (endoplasmic reticulum)
   Genes: EBP
   Evidence: PMID 10391219

30. Lathosterol Oxidase (MAR01508), EC 1.3.3.2
   H+ + NADPH + O2 + 5alpha-cholesta-7,24-dien-3beta-ol → 2 H2O + NADP+ + 7-dehydrodesmosterol  (endoplasmic reticulum)
   Genes: SC5D
   Evidence: PMID 10344195

31. 7-Dehydrocholesterol Reductase (MAR00227), EC 1.3.1.21
   H+ + NADPH + 7-dehydrodesmosterol → NADP+ + desmosterol  (endoplasmic reticulum)
   Genes: DHCR7
   Evidence: PMID 9465114

32. 24-Dehydrocholesterol Reductase [Precursor] (MAR00222), EC 2.3.1.42
   FADH2 + desmosterol → cholesterol + FAD  (endoplasmic reticulum)
   Genes: DHCR24
   Evidence: PMID 17984220, 19520779, 19520780 Closed in the default model.

33. Desmosterol Reductase (MAR08218)
   H+ + NADPH + desmosterol → cholesterol + NADP+  (endoplasmic reticulum)
   Genes: DHCR24
   Evidence: PMID 17015489, 18216769, 6833883, 11229876

34. Delta24-Sterol Reductase (MAR02337), EC 1.3.1.72
   H+ + NADPH + zymosterol → NADP+ + cholestenol  (endoplasmic reticulum)
   Genes: DHCR24
   Evidence: PMID 12162789, 9291139, 9638657 Closed in the default model.

35. 3-Beta-Hydroxysteroid-Delta (8), Delta (7)-Isomerase (MAR00445), EC 5.3.3.5
   cholestenol → lathosterol  (endoplasmic reticulum)
   Genes: EBP
   Evidence: PMID 10391219

36. Lathosterol Oxidase (MAR01510), EC 1.3.3.2
   H+ + NADPH + O2 + lathosterol → 2 H2O + NADP+ + provitamin D3  (endoplasmic reticulum)
   Genes: SC5D or CYP7A1
   Evidence: PMID 10344195 Closed in the default model.

37. 7-Dehydrocholesterol Reductase (MAR00228), EC 1.3.1.21
   H+ + NADPH + provitamin D3 → cholesterol + NADP+  (endoplasmic reticulum)
   Genes: DHCR7
   Evidence: PMID 15670717

38. Lanosterol D24-Reductase (MAR02206), EC 1.3.1.72
   NADP+ + lathosterol → H+ + NADPH + 5alpha-cholesta-7,24-dien-3beta-ol  (endoplasmic reticulum)
   Genes: DHCR24
   Evidence: PMID 7946524 Closed in the default model.

39. 5Alpha-Cholest-7-En-3Beta-Ol Delta7-Delta8-Isomerase (MAR02339), EC 5.3.3.5
   lathosterol ⇌ cholestenol  (endoplasmic reticulum)
   Genes: EBP
   Evidence: PMID 12133002, 4475632, 5810070

40. C-4 Methyl Sterol Oxidase (MAR00118)
   NAD+ + O2 + 3-keto-4-methylzymosterol → CO2 + H+ + NADH + Zymosterol Intermediate 2  (endoplasmic reticulum)
   Genes: MSMO1 or NSDHL Closed in the default model.

41. Hydroxysteroid (17-Beta) Dehydrogenase 7 (MAR02301), EC 1.1.1.270
   3 H+ + NADP+ + 3-keto-4-methylzymosterol ⇌ NADPH + 4alpha-methylzymosterol  (endoplasmic reticulum)
   Genes: HSD17B7
   Evidence: PMID 10544267, 12732193, 12829805

42. Biosynthesis of Steroids Enzyme Catalyzed (MAR02302)
   2 H2O + 4alpha-methylzymosterol → CO2 + 6 H+ + zymosterol  (endoplasmic reticulum)
   Evidence: PMID 11108725

43. C-3 Sterol Dehydrogenase (4-Methylzymosterol) (MAR00114)
   NAD+ + 4alpha-carboxy-4beta-methyl-5alpha-cholesta-8,24-dien-3beta-ol → CO2 + H+ + NADH + 3-keto-4-methylzymosterol  (endoplasmic reticulum)
   Genes: NSDHL
   Evidence: PMID 12829805 Closed in the default model.

44. 4, 4-Dimethyl-5A-Cholesta-8, 24-Dien-3B-Ol:NADP+ D14-Oxidoreductase (MAR02199), EC 1.3.1.70
   NADP+ + 14-demethyllanosterol ⇌ H+ + NADPH + 4,4-dimethyl-5alpha-cholesta-8,14,24-trien-3beta-ol  (endoplasmic reticulum)
   Genes: TM7SF2
   Evidence: PMID 11969204, 7946524

45. Methylsterol Monooxygenase (MAR02300), EC 1.14.13.72
   H+ + NADPH + 2 O2 + 14-demethyllanosterol → 2 H2O + NADP+ + 4alpha-carboxy-4beta-methyl-5alpha-cholesta-8,24-dien-3beta-ol  (endoplasmic reticulum)
   Evidence: PMID 14653780, 6299366, 7430141 Closed in the default model.

46. Presqualene Diphosphate:Farnesyl-Diphosphate Farnesyltransferase (MAR02147), EC 2.5.1.21
   H+ + NADPH + presqualene-PP ⇌ NADP+ + PPi + squalene  (endoplasmic reticulum)
   Genes: FDFT1
   Evidence: PMID 10449533, 1527001, 7864626, 8509416

47. Farnesyl-Diphosphate:Farnesyl-Diphosphate Farnesyltransferase (MAR02026), EC 2.5.1.21
   2 farnesyl-PP ⇌ PPi + presqualene-PP  (endoplasmic reticulum)
   Genes: FDFT1
   Evidence: PMID 11108725, 1527001, 17180682, 7864626, 8509416

48. RE3180C (MAR03536)
   3 24,25-dihydrolanosterol + CO2 → 2 H2O + 3 4,4-Dimethylcholesta-8(9),14-Dien-3Beta-Ol + 4 One Carbon Unit  (cytosol)
   Evidence: PMID 11111101 Closed in the default model.

49. Delta14-Sterol Reductase (MAR03420), EC 1.3.1.70
   H+ + NADPH + 4,4-Dimethylcholesta-8(9),14-Dien-3Beta-Ol → 4,4-dimethyl-5alpha-cholesta-8-en-3-beta-ol + NADP+  (cytosol)
   Genes: TM7SF2
   Evidence: PMID 11111101 Closed in the default model.

50. RE3181C (MAR03598)
   CO2 + 3 lanosterol → 3 4,4-dimethyl-5alpha-cholesta-8,14,24-trien-3beta-ol + 2 H2O + 4 One Carbon Unit  (cytosol)
   Evidence: PMID 11111101 Closed in the default model.

51. Hydrolysis of 1-Gamma-Linolenoyl-Cholesterol, Cholesterol-Ester (18:3, Delta 6, 9, 12) (MAR09942), EC 3.1.1.13
   H2O + 1-Gamma-Linolenoyl-Cholesterol, Cholesterol-Ester (18:3, Delta 6, 9, 12) → cholesterol + gamma-linolenate + H+  (lysosome)
   Genes: LIPA or CEL
   Evidence: PMID 377822 Closed in the default model.

52. Hydrolysis of 1-Linoleoyl-Cholesterol, Cholesterol-Ester (18:2, Delta 9, 12) (MAR09943), EC 3.1.1.13
   H2O + 1-Linoleoyl-Cholesterol, Cholesterol-Ester (18:2, Delta 9, 12) → cholesterol + H+ + linoleate  (lysosome)
   Genes: LIPA or CEL
   Evidence: PMID 377822 Closed in the default model.

53. Hydrolysis of 1-Vaccenoyl-Cholesterol, Cholesterol-Ester (18:1, Delta 11) (MAR09944), EC 3.1.1.13
   H2O + 1-Vaccenoyl-Cholesterol, Cholesterol-Ester (18:1, Delta 11) → cholesterol + cis-vaccenic acid + H+  (lysosome)
   Genes: LIPA or CEL
   Evidence: PMID 377822 Closed in the default model.

54. Hydrolysis of 1-Timnodnoyl-Cholesterol, Cholesterol-Ester (20:5, Delta 5, 8, 11, 14, 17) (MAR09945), EC 3.1.1.13
   H2O + 1-Timnodnoyl-Cholesterol, Cholesterol-Ester (20:5, Delta 5,8,11,14,17) → cholesterol + EPA + H+  (lysosome)
   Genes: LIPA or CEL
   Evidence: PMID 377822 Closed in the default model.

55. Hydrolysis of Cholesteryl Arachidonate, Cholesterol-Ester (20:4, Delta 5, 8, 11, 14) (MAR09946), EC 3.1.1.13
   H2O + Cholesteryl Arachidonate, Cholesterol-Ester (20:4, Delta 5,8,11,14) → arachidonate + cholesterol + H+  (lysosome)
   Genes: LIPA or CEL
   Evidence: PMID 377822 Closed in the default model.

56. Hydrolysis of Cholesteryl Docosahexanoate, Cholesterol-Ester (22:6, Delta 4, 7, 10, 13, 16, 19) (MAR09947), EC 3.1.1.13
   H2O + Cholesteryl Docosahexanoate, Cholesterol-Ester (22:6, Delta 4,7,10,13,16,19) → cholesterol + DHA + H+  (lysosome)
   Genes: LIPA or CEL
   Evidence: PMID 377822 Closed in the default model.

57. Formation of Mevalonate-Lactone (MAR11506)
   (R)-mevalonate + H+ → H2O + Mevalonate-Lactone  (cytosol)
   Evidence: PMID 11522061 Closed in the default model.